One subsystem of m9-EX_sbt__D_e:10.0-EX_arg__L_e:10.0Context_Model (extrevaro/e-merlin), a genome-scale metabolic model of Escherichia coli str. K-12 substr. MG1655: 23 reactions and 27 genes.
The model file names no subsystems; reactions are grouped by the subsystem or pathway that their identifiers have in BiGG, VMH, KEGG or MetaCyc, so a group may be only a fragment of its pathway.

reaction | equation | compartment | EC | gene rule | PMID
Aminobutyraldehyde dehydrogenase | 4-Aminobutanal + H2O + NAD+ → 4-Aminobutanoate + 2 H+ + NADH | cytosol | 1.2.1.-, 1.2.1.19, 1.2.1.3 | patD [b1444] | -
4-aminobutyrate transaminase | 4-Aminobutanoate + 2-Oxoglutarate → L-Glutamate + Succinic semialdehyde | cytosol | 2.6.1.19 | puuE [b1302] or gabT [b2662] | -
Acetylornithine transaminase | N2-Acetyl-L-ornithine + 2-Oxoglutarate ⇌ N-Acetyl-L-glutamate 5-semialdehyde + L-Glutamate | cytosol | 2.6.1.11 | astC [b1748] or argD [b3359] | -
Glutamate 5-kinase | ATP C10H12N5O13P3 + L-Glutamate → ADP C10H12N5O10P2 + L-Glutamate 5-phosphate | cytosol | 2.7.2.11 | proB [b0242] | -
Glutamate-5-semialdehyde dehydrogenase | L-Glutamate 5-phosphate + H+ + NADPH → L-Glutamate 5-semialdehyde + NADP+ + Phosphate | cytosol | 1.2.1.41 | proA [b0243] | -
L-glutamate 5-semialdehyde dehydratase (spontaneous) | L-Glutamate 5-semialdehyde → 1-Pyrroline-5-carboxylate + H+ + H2O | cytosol | - | none (spontaneous) | -
1-pyrroline-5-carboxylate dehydrogenase | 1-Pyrroline-5-carboxylate + 2 H2O + NAD+ → L-Glutamate + H+ + NADH | cytosol | 1.2.1.88, 1.5.1.12 | putA [b1014] | -
Pyrroline-5-carboxylate reductase | 1-Pyrroline-5-carboxylate + 2 H+ + NADPH → NADP+ + L-Proline | cytosol | 1.5.1.2 | proC [b0386] | -
Proline dehydrogenase | FAD + L-Proline → 1-Pyrroline-5-carboxylate + FADH2 + H+ | cytosol | 1.5.-.-, 1.5.99.8 | putA [b1014] | -
Gamma-hydroxybutyrate dehydrogenase (NADH) | H+ + NADH + Succinic semialdehyde ⇌ Gamma-hydroxybutyrate + NAD+ | cytosol | 1.1.1.61 | yihU [b3882] | -
Succinate-semialdehyde dehydrogenase (NADP) | H2O + NADP+ + Succinic semialdehyde → 2 H+ + NADPH + Succinate | cytosol | 1.2.1.16, 1.2.1.79 | sad [b1525] or gabD [b2661] | -
Adenosylmethionine decarboxylase | S-Adenosyl-L-methionine + H+ → S-Adenosylmethioninamine + CO2 | cytosol | 4.1.1.50 | speD [b0120] | -
Spermidine synthase | S-Adenosylmethioninamine + Putrescine → 5-Methylthioadenosine + H+ + Spermidine | cytosol | 2.5.1.16 | speE [b0121] | -
Methylthioadenosine nucleosidase | 5-Methylthioadenosine + H2O → 5-Methylthio-D-ribose + Adenine | cytosol | 3.2.2.16, 3.2.2.9 | mtn [b0159] | -
Aminopeptidase (pro-gly) | H2O + L-Prolinylglycine → Glycine + L-Proline | cytosol | - | pepD [b0237] or pepN [b0932] or pepB [b2523] or pepA [b4260] | -
Arginine succinyltransferase | L-Arginine + Succinyl-CoA → CoA + H+ + N2-Succinyl-L-arginine | cytosol | 2.3.1.109 | astA [b1747] | -
Succinylarginine dihydrolase | 2 H+ + 2 H2O + N2-Succinyl-L-arginine → CO2 + 2 Ammonium + N2-Succinyl-L-ornithine | cytosol | 3.5.3.23 | astB [b1745] | -
Succinylornithine transaminase | 2-Oxoglutarate + N2-Succinyl-L-ornithine → L-Glutamate + N2-Succinyl-L-glutamate 5-semialdehyde | cytosol | 2.6.1.81 | astC [b1748] | -
Succinylglutamic semialdehyde dehydrogenase | H2O + NAD+ + N2-Succinyl-L-glutamate 5-semialdehyde → 2 H+ + NADH + N2-Succinyl-L-glutamate | cytosol | 1.2.1.71 | astD [b1746] | -
Succinylglutamate desuccinylase | H2O + N2-Succinyl-L-glutamate → L-Glutamate + Succinate | cytosol | 3.5.1.96 | astE [b1744] | -
Arginine decarboxylase | L-Arginine + H+ → Agmatine + CO2 | cytosol | 4.1.1.19 | adiA [b4117] | -
Agmatinase | Agmatine + H2O → Putrescine + Urea CH4N2O | cytosol | 3.5.3.11 | speB [b2937] | -
Ornithine Decarboxylase | H+ + Ornithine → CO2 + Putrescine | cytosol | 4.1.1.17 | speF [b0693] or speC [b2965] | -

Subsystem: Arginine and proline metabolism